Lysine degradation in an organism that the file does not name
Subsystem of OptFlux repository model iLB1027_lipid, a genome-scale metabolic model of an organism that the file does not name. It holds 1 reaction and 1 gene.
The model file names no subsystems; reactions are grouped by the subsystem or pathway that their identifiers have in BiGG, VMH, KEGG or MetaCyc, so a group may be only a fragment of its pathway.

reaction | equation | compartment | EC | gene rule | PMID
GCDH_m: Glutaryl-CoA dehydrogenase | Glutaryl-CoA + FAD, oxidized + H+ -> FADH2, reduced + CO2 + (2E)-butenoyl-CoA (Crotonyl-CoA) | mitochondrion | - | G_305530 | -